AGORA2 Escherichia coli STEC DG131 3: Folate metabolism
Organism: Escherichia coli STEC DG131 3
24 reactions and 20 genes.

1. 4-amino-4-deoxychorismate synthase (ADCS), EC 2.6.1.85
   chorismate + L-glutamine → 4-amino-4-deoxychorismate + L-glutamate  (cytosol)
   Genes: 754086.3.2900_22.peg or 754086.3.4501_21.peg

2. 4-aminobenzoate synthase (ADCL), EC 4.1.3.38
   4-amino-4-deoxychorismate → 4-Aminobenzoate + H+ + Pyruvate  (cytosol)
   Genes: 754086.3.2004.peg

3. dihydropteroate synthase (DHPS), EC 2.5.1.15
   2-Amino-4-hydroxy-6-hydroxymethyl-7,8-dihydropteridine + 4-Aminobenzoate → Dihydropteroate + H2O  (cytosol)
   Genes: BD81_RS21625

4. dihydrofolate synthase (DHFS), EC 6.3.2.12
   ATP + Dihydropteroate + L-glutamate → ADP + 7,8-Dihydrofolate + H+ + phosphate  (cytosol)
   Genes: 754086.3.3480_11_19.peg

5. dihydrofolate reductase (DHFOR2), EC 1.5.1.3
   7,8-Dihydrofolate + NADP+ ⇌ Folate + NADPH  (cytosol)
   Genes: BD81_RS13210 or BD81_RS02840

6. Dihydrofolate Reductase (DHFR), EC 1.5.1.3
   7,8-Dihydrofolate + H+ + NADPH ⇌ NADP+ + 5,6,7,8-Tetrahydrofolate  (cytosol)
   Genes: 754086.3.562_12.peg

7. TetrahydrofolateL-glutamate gamma-ligase (ADP-forming) (FPGS_tm), EC 6.3.2.17
   ATP + L-glutamate + 5,6,7,8-Tetrahydrofolate → ADP + H+ + phosphate + Tetrahydrofolyl-[Glu](2)  (cytosol)
   Genes: 754086.3.3480_11_19.peg

8. dihydropteroate synthase (FOLD3), EC 2.5.1.15
   2-Amino-4-hydroxy-6-hydroxymethyl-7,8-dihydropteridine diphosphate + 4-Aminobenzoate → Dihydropteroate + Diphosphate  (cytosol)
   Genes: 754086.3.4387.peg

9. Folylpolyglutamate Synthetase (10Fthf) (FPGS7), EC 6.3.2.17
   10-Formyltetrahydrofolate + ATP + 4 L-glutamate → 10-formyltetrahydrofolate-[Glu](5) + ADP + 3 H2O + H+ + phosphate  (cytosol)
   Genes: BD81_RS17165 and BD81_RS17165

10. alkaline phosphatase (Dihydroneopterin) (AKP1), EC 3.1.3.1
   7,8-dihydroneopterin 3-triphosphate(4-) + 3 H2O → Dihydroneopterin + 2 H+ + 3 phosphate  (cytosol)
   Genes: BD81_RS00715 or BD81_RS04755

11. dihydroneopterin aldolase (DHNPA), EC 4.1.2.25
   Dihydroneopterin → 2-Amino-4-hydroxy-6-hydroxymethyl-7,8-dihydropteridine + glycolaldehyde  (cytosol)
   Genes: 754086.3.4253_7.peg

12. 2-amino-4-hydroxy-6-hydroxymethyldihydropteridine diphosphokinase (HPPK), EC 2.7.6.3
   2-Amino-4-hydroxy-6-hydroxymethyl-7,8-dihydropteridine + ATP → 2-Amino-4-hydroxy-6-hydroxymethyl-7,8-dihydropteridine diphosphate + AMP + H+  (cytosol)
   Genes: 754086.3.659.peg

13. Meso-diaminopimelate D-dehydrogenase (DAPMDH), EC 1.4.1.16
   meso-2,6-Diaminoheptanedioate + H2O + NADP+ ⇌ H+ + L-2-Amino-6-oxopimelate + NADPH + Ammonium  (cytosol)
   Genes: 754086.3.3990.peg

14. Dihydroneopterin triphosphate pyrophosphatase (DNTPPA), EC 3.6.1.-
   7,8-dihydroneopterin 3-triphosphate(4-) + H2O → Dihydroneopterin monophosphate + H+ + Diphosphate  (cytosol)

15. Dihydroneopterin monophosphate dephosphorylase (DNMPPA), EC 3.6.1.-
   Dihydroneopterin monophosphate + H2O → Dihydroneopterin + phosphate  (cytosol)

16. 5-Formethyltetrahydrofolate Cyclo-Ligase (FTHFCL), EC 6.3.3.2
   5-formyltetrahydrofolate(2-) + ATP → ADP + 5,10-Methenyltetrahydrofolate + phosphate  (cytosol)
   Genes: BD81_RS19970

17. Methenyltetrahydrofolate Cyclohydrolase (MTHFC), EC 3.5.4.9
   H2O + 5,10-Methenyltetrahydrofolate ⇌ 10-Formyltetrahydrofolate + H+  (cytosol)
   Genes: BD81_RS05715 and BD81_RS05715

18. formyltetrahydrofolate deformylase (FTHFD), EC 3.5.1.10
   10-Formyltetrahydrofolate + H2O → Formate + H+ + 5,6,7,8-Tetrahydrofolate  (cytosol)
   Genes: BD81_RS10480

19. Methylenetetrahydrofolate Dehydrogenase (NADP) (MTHFD), EC 1.5.1.5
   5,10-Methylenetetrahydrofolate + NADP+ ⇌ 5,10-Methenyltetrahydrofolate + NADPH  (cytosol)
   Genes: BD81_RS05715 and BD81_RS05715

20. methylenetetrahydrofolate reductase NADPH2 (METFR), EC 1.5.1.20
   5-Methyltetrahydrofolate + NADP+ ⇌ 2 H+ + 5,10-Methylenetetrahydrofolate + NADPH  (cytosol)
   Genes: BD81_RS25780

21. GTP 7, 8-8, 9-Dihydrolase (r0120), EC 3.5.4.16
   GTP + H2O → Formamidopyrimidine nucleoside triphosphate  (cytosol)
   Genes: BD81_RS16300

22. Formamidopyrimidine Nucleoside Triphosphate 7, 8-8, 9-Dihydrolase (r0775), EC 3.5.4.16
   Formamidopyrimidine nucleoside triphosphate + H2O → 2,5-Diaminopyrimidine nucleoside triphosphate + Formate + H+  (cytosol)
   Genes: BD81_RS16300

23. GTP 7, 8-8, 9-Dihydrolase (r0777), EC 3.5.4.16
   2,5-Diaminopyrimidine nucleoside triphosphate → 2,5-Diamino-6-(5-triphosphoryl-3,4-trihydroxy-2-oxopentyl)- amino-4-oxopyrimidine  (cytosol)
   Genes: BD81_RS16300

24. 2-Amino-4-Hydroxy-6- (Erythro-1, 2, 3-Trihydroxypropyl) Dihydropteridine Triphosphate 7, 8-8, 9-Dihydrolase (r0708), EC 3.5.4.16
   7,8-dihydroneopterin 3-triphosphate(4-) + H2O → 2,5-Diamino-6-(5-triphosphoryl-3,4-trihydroxy-2-oxopentyl)- amino-4-oxopyrimidine  (cytosol)
   Genes: BD81_RS16300